One subsystem of AGORA2 Staphylococcus aureus subsp aureus MW2, a genome-scale metabolic model of Staphylococcus aureus subsp aureus MW2, version 2.01: 23 reactions and 14 genes.

1. Carbamoyl-Phosphate Synthase (Glutamine-Hydrolysing), EC 6.3.5.5
   2 ATP + L-glutamine + H2O + Bicarbonate -> 2 ADP + Carbamoyl phosphate + L-glutamate + 2 H+ + phosphate  (cytosol)
   Genes: 196620.5.1139_4.peg or 196620.5.1140_1.peg

2. aspartate carbamoyltransferase, EC 2.1.3.2
   L-aspartate + Carbamoyl phosphate -> N-Carbamoyl-L-aspartate + H+ + phosphate  (cytosol)
   Genes: 196620.5.1137_5.peg

3. Dihydroorotase, EC 3.5.2.3
   (S)-dihydroorotate + H2O <-> N-Carbamoyl-L-aspartate + H+  (cytosol)
   Genes: 196620.5.1138_6.peg

4. CTP Synthase (Glutamine), EC 6.3.4.2
   ATP + L-glutamine + H2O + UTP -> ADP + CTP + L-glutamate + 2 H+ + phosphate  (cytosol)
   Genes: 196620.5.2126_19.peg

5. dihydoorotic acid dehydrogenase (quinone8), EC 1.3.5.2
   (S)-dihydroorotate + Ubiquinone-8 -> Orotate + Ubiquinol-8  (cytosol)
   Genes: 196620.5.2593_12.peg

6. Orotidine-5-phosphate pyrophosphate phosphoribosyltransferase, EC 2.4.2.10
   Orotate + 5-Phospho-alpha-D-ribose 1-diphosphate -> Orotidine 5-phosphate + Diphosphate  (cytosol)
   Genes: 196620.5.1142_13.peg

7. Orotidine-5-Phosphate Decarboxylase, EC 4.1.1.23
   H+ + Orotidine 5-phosphate -> CO2 + UMP  (cytosol)
   Genes: 196620.5.1141_14.peg

8. dihydroorotic acid (menaquinone-8), EC 1.3.5.2
   (S)-dihydroorotate + Menaquinone 8 -> Menaquinol 8 + Orotate  (cytosol)
   Genes: 196620.5.2593_12.peg

9. Uridine Kinase (ATP:Uridine), EC 2.7.1.213, 2.7.1.48
   ATP + Uridine -> ADP + H+ + UMP  (cytosol)
   Genes: MW_RS08335

10. cytidine kinase (dCTP:Cytidine), EC 2.7.1.48
   Cytidine + dCTP -> CMP + dCDP + H+  (cytosol)
   Genes: MW_RS08335

11. cytidine kinase (dUTP:Cytidine), EC 2.7.1.48
   Cytidine + dUTP -> CMP + dUDP + H+  (cytosol)
   Genes: MW_RS08335

12. cytidine kinase (dATP:Cytidine), EC 2.7.1.48
   Cytidine + dATP -> CMP + dADP + H+  (cytosol)
   Genes: MW_RS08335

13. cytidine kinase (dGTP:Cytidine), EC 2.7.1.48
   Cytidine + dGTP -> CMP + dGDP + H+  (cytosol)
   Genes: MW_RS08335

14. cytidine kinase (dTTP:Cytidine), EC 2.7.1.48
   Cytidine + dTTP -> CMP + dTDP + H+  (cytosol)
   Genes: MW_RS08335

15. uridine kinase (GTP:Uridine), EC 2.7.1.48
   GTP + Uridine -> GDP + H+ + UMP  (cytosol)
   Genes: MW_RS08335

16. uridine kinase (ITP:Uridine), EC 2.7.1.48
   ITP(3-) + Uridine -> H+ + IDP(3-) + UMP  (cytosol)
   Genes: MW_RS08335

17. uridine kinase (UTP:Uridine), EC 2.7.1.48
   Uridine + UTP -> H+ + UDP + UMP  (cytosol)
   Genes: MW_RS08335

18. uridine kinase (dCTP:Uridine), EC 2.7.1.48
   dCTP + Uridine -> dCDP + H+ + UMP  (cytosol)
   Genes: MW_RS08335

19. uridine kinase (dUTP:Uridine), EC 2.7.1.48
   dUTP + Uridine -> dUDP + H+ + UMP  (cytosol)
   Genes: MW_RS08335

20. uridine kinase (dATP:Uridine), EC 2.7.1.48
   dATP + Uridine -> dADP + H+ + UMP  (cytosol)
   Genes: MW_RS08335

21. uridine kinase (dGTP:Uridine), EC 2.7.1.48
   dGTP + Uridine -> dGDP + H+ + UMP  (cytosol)
   Genes: MW_RS08335

22. uridine kinase (dTTP:Uridine), EC 2.7.1.48
   dTTP + Uridine -> dTDP + H+ + UMP  (cytosol)
   Genes: MW_RS08335

23. yUMP synthetase, EC 4.2.1.70
   alpha-D-Ribose 5-phosphate + uracil <-> H2O + Pseudouridine 5-phosphate  (cytosol)
   Genes: (MW_RS06200 and MW_RS11625) or (unknown gene and MW_RS07745 and MW_RS09070 and unknown genes and MW_RS05810)

Genes: 196620.5.1137_5.peg, 196620.5.1139_4.peg, 196620.5.1140_1.peg, 196620.5.2126_19.peg, 196620.5.2593_12.peg, 196620.5.1138_6.peg, 196620.5.1141_14.peg, 196620.5.1142_13.peg, MW_RS08335, MW_RS06200, MW_RS11625, MW_RS07745, MW_RS09070, MW_RS05810

Subsystem: Pyrimidine synthesis